Lysosome - Burkholderia cenocepacia DWS 37E-2
KEGG pathway bcew04142
Organism: Burkholderia cenocepacia DWS 37E-2 (Prokaryotes > Bacteria > Betaproteobacteria > Burkholderia)
The steps and any description are KEGG's general ones. This genome's genes are matched to them by orthology.
Only part of this genome's gene assignments is listed here.
Class: Cellular Processes > Transport and catabolism

[Genes]
- DM40_4235: putative beta-mannosidase [K01192; EC 3.2.1.25]
- chb (DM40_422): chitobiase [K12373; EC 3.2.1.52]
- DM40_3634: sulfatase-modifying factor enzyme 1 family protein [K13444; EC 1.8.3.7]
